One subsystem of output_orthofinder_from_IAI1 (PaulineGHG/aucomana), a genome-scale metabolic model of an organism or community that the file does not name: 5 reactions and 5 genes.

reaction | equation | compartment | EC | gene rule | PMID
2-isopropylmalate synthase | 3-methyl-2-oxobutanoate + H2O + acetyl-CoA => H+ + (2S)-2-isopropylmalate + CoA | cytosol | - | UTI89_C0081 | -
3-isopropylmalate dehydratase | 2-isopropylmaleate + H2O <=> (2S)-2-isopropylmalate | cytosol | - | (UTI89_C0079) or (UTI89_C0078) | -
3-isopropylmalate dehydrogenase | (2R,3S)-3-isopropylmalate + NAD+ => (2S)-2-isopropyl-3-oxosuccinate + NADH + H+ | cytosol | - | UTI89_C0080 | -
branched-chain amino-acid aminotransferase | L-leucine + 2-oxoglutarate <=> L-glutamate + 4-methyl-2-oxopentanoate | cytosol | - | UTI89_C4326 | -
3-isopropylmalate dehydratase | (2R,3S)-3-isopropylmalate <=> 2-isopropylmaleate + H2O | cytosol | - | (UTI89_C0079) or (UTI89_C0078) | -

Subsystem: L-leucine biosynthesis